ecMouseGEM_batch (ecModels, model): Fatty acid activation (endoplasmic reticular) (part 5 of 7)
Organism: an organism that the file does not name
1094 reactions and 11 genes.

638. (reversible) (No1)
   4.6296e-05 prot_Q99PU5 [cytosol] + pmet_MA-R02978_REV [endoplasmic reticulum] -> (15Z)-tetracosenoyl-CoA [endoplasmic reticulum] + AMP [endoplasmic reticulum] + PPi [endoplasmic reticulum]
   Genes: Acsbg1

639. (reversible) (No2)
   4.6296e-05 prot_Q2XU92 [cytosol] + pmet_MA-R02978_REV [endoplasmic reticulum] -> (15Z)-tetracosenoyl-CoA [endoplasmic reticulum] + AMP [endoplasmic reticulum] + PPi [endoplasmic reticulum]
   Genes: Acsbg2

640. (reversible) (No3)
   4.6296e-05 prot_P41216 [cytosol] + pmet_MA-R02978_REV [endoplasmic reticulum] -> (15Z)-tetracosenoyl-CoA [endoplasmic reticulum] + AMP [endoplasmic reticulum] + PPi [endoplasmic reticulum]
   Genes: Acsl1

641. (reversible) (No4)
   4.6296e-05 prot_Q9CZW4 [cytosol] + pmet_MA-R02978_REV [endoplasmic reticulum] -> (15Z)-tetracosenoyl-CoA [endoplasmic reticulum] + AMP [endoplasmic reticulum] + PPi [endoplasmic reticulum]
   Genes: Acsl3

642. (reversible) (No5)
   4.6296e-05 prot_Q9QUJ7 [cytosol] + pmet_MA-R02978_REV [endoplasmic reticulum] -> (15Z)-tetracosenoyl-CoA [endoplasmic reticulum] + AMP [endoplasmic reticulum] + PPi [endoplasmic reticulum]
   Genes: Acsl4

643. (reversible) (No6)
   4.6296e-05 prot_Q8JZR0 [cytosol] + pmet_MA-R02978_REV [endoplasmic reticulum] -> (15Z)-tetracosenoyl-CoA [endoplasmic reticulum] + AMP [endoplasmic reticulum] + PPi [endoplasmic reticulum]
   Genes: Acsl5

644. (reversible) (No7)
   4.6296e-05 prot_Q91WC3 [cytosol] + pmet_MA-R02978_REV [endoplasmic reticulum] -> (15Z)-tetracosenoyl-CoA [endoplasmic reticulum] + AMP [endoplasmic reticulum] + PPi [endoplasmic reticulum]
   Genes: Acsl6

645. (reversible) (No8)
   4.6296e-05 prot_Q5F2C3 [cytosol] + pmet_MA-R02978_REV [endoplasmic reticulum] -> (15Z)-tetracosenoyl-CoA [endoplasmic reticulum] + AMP [endoplasmic reticulum] + PPi [endoplasmic reticulum]
   Genes: Meikin

646. (reversible) (No9)
   4.6296e-05 prot_O35488 [cytosol] + pmet_MA-R02978_REV [endoplasmic reticulum] -> (15Z)-tetracosenoyl-CoA [endoplasmic reticulum] + AMP [endoplasmic reticulum] + PPi [endoplasmic reticulum]
   Genes: Slc27a2

647. (No2)
   4.6296e-05 prot_Q2XU92 [cytosol] + pmet_MA-R02978 [endoplasmic reticulum] -> ATP [endoplasmic reticulum] + CoA [endoplasmic reticulum] + nervonic acid [endoplasmic reticulum]
   Genes: Acsbg2

648. (No3)
   4.6296e-05 prot_P41216 [cytosol] + pmet_MA-R02978 [endoplasmic reticulum] -> ATP [endoplasmic reticulum] + CoA [endoplasmic reticulum] + nervonic acid [endoplasmic reticulum]
   Genes: Acsl1

649. (No4)
   4.6296e-05 prot_Q9CZW4 [cytosol] + pmet_MA-R02978 [endoplasmic reticulum] -> ATP [endoplasmic reticulum] + CoA [endoplasmic reticulum] + nervonic acid [endoplasmic reticulum]
   Genes: Acsl3

650. (No5)
   4.6296e-05 prot_Q9QUJ7 [cytosol] + pmet_MA-R02978 [endoplasmic reticulum] -> ATP [endoplasmic reticulum] + CoA [endoplasmic reticulum] + nervonic acid [endoplasmic reticulum]
   Genes: Acsl4

651. (No6)
   4.6296e-05 prot_Q8JZR0 [cytosol] + pmet_MA-R02978 [endoplasmic reticulum] -> ATP [endoplasmic reticulum] + CoA [endoplasmic reticulum] + nervonic acid [endoplasmic reticulum]
   Genes: Acsl5

652. (No7)
   4.6296e-05 prot_Q91WC3 [cytosol] + pmet_MA-R02978 [endoplasmic reticulum] -> ATP [endoplasmic reticulum] + CoA [endoplasmic reticulum] + nervonic acid [endoplasmic reticulum]
   Genes: Acsl6

653. (No8)
   4.6296e-05 prot_Q5F2C3 [cytosol] + pmet_MA-R02978 [endoplasmic reticulum] -> ATP [endoplasmic reticulum] + CoA [endoplasmic reticulum] + nervonic acid [endoplasmic reticulum]
   Genes: Meikin

654. (No9)
   4.6296e-05 prot_O35488 [cytosol] + pmet_MA-R02978 [endoplasmic reticulum] -> ATP [endoplasmic reticulum] + CoA [endoplasmic reticulum] + nervonic acid [endoplasmic reticulum]
   Genes: Slc27a2

655. (arm)
   AMP + hexacosanoyl-CoA + PPi -> pmet_MA-R02979  (endoplasmic reticulum)
   Genes: Acsbg1 or Acsbg2 or Acsl1 or Acsl3 or Acsl4 or Acsl5 or Acsl6 or Meikin or Slc27a2

656. (No1)
   4.6296e-05 prot_Q99PU5 [cytosol] + pmet_MA-R02979 [endoplasmic reticulum] -> ATP [endoplasmic reticulum] + cerotic acid [endoplasmic reticulum] + CoA [endoplasmic reticulum]
   Genes: Acsbg1

657. (reversible) (arm)
   ATP + cerotic acid + CoA -> pmet_MA-R02979_REV  (endoplasmic reticulum)
   Genes: Acsbg1 or Acsbg2 or Acsl1 or Acsl3 or Acsl4 or Acsl5 or Acsl6 or Meikin or Slc27a2

658. (reversible) (No1)
   4.6296e-05 prot_Q99PU5 [cytosol] + pmet_MA-R02979_REV [endoplasmic reticulum] -> AMP [endoplasmic reticulum] + hexacosanoyl-CoA [endoplasmic reticulum] + PPi [endoplasmic reticulum]
   Genes: Acsbg1

659. (reversible) (No2)
   4.6296e-05 prot_Q2XU92 [cytosol] + pmet_MA-R02979_REV [endoplasmic reticulum] -> AMP [endoplasmic reticulum] + hexacosanoyl-CoA [endoplasmic reticulum] + PPi [endoplasmic reticulum]
   Genes: Acsbg2

660. (reversible) (No3)
   4.6296e-05 prot_P41216 [cytosol] + pmet_MA-R02979_REV [endoplasmic reticulum] -> AMP [endoplasmic reticulum] + hexacosanoyl-CoA [endoplasmic reticulum] + PPi [endoplasmic reticulum]
   Genes: Acsl1

661. (reversible) (No4)
   4.6296e-05 prot_Q9CZW4 [cytosol] + pmet_MA-R02979_REV [endoplasmic reticulum] -> AMP [endoplasmic reticulum] + hexacosanoyl-CoA [endoplasmic reticulum] + PPi [endoplasmic reticulum]
   Genes: Acsl3

662. (reversible) (No5)
   4.6296e-05 prot_Q9QUJ7 [cytosol] + pmet_MA-R02979_REV [endoplasmic reticulum] -> AMP [endoplasmic reticulum] + hexacosanoyl-CoA [endoplasmic reticulum] + PPi [endoplasmic reticulum]
   Genes: Acsl4

663. (reversible) (No6)
   4.6296e-05 prot_Q8JZR0 [cytosol] + pmet_MA-R02979_REV [endoplasmic reticulum] -> AMP [endoplasmic reticulum] + hexacosanoyl-CoA [endoplasmic reticulum] + PPi [endoplasmic reticulum]
   Genes: Acsl5

664. (reversible) (No7)
   4.6296e-05 prot_Q91WC3 [cytosol] + pmet_MA-R02979_REV [endoplasmic reticulum] -> AMP [endoplasmic reticulum] + hexacosanoyl-CoA [endoplasmic reticulum] + PPi [endoplasmic reticulum]
   Genes: Acsl6

665. (reversible) (No8)
   4.6296e-05 prot_Q5F2C3 [cytosol] + pmet_MA-R02979_REV [endoplasmic reticulum] -> AMP [endoplasmic reticulum] + hexacosanoyl-CoA [endoplasmic reticulum] + PPi [endoplasmic reticulum]
   Genes: Meikin

666. (reversible) (No9)
   4.6296e-05 prot_O35488 [cytosol] + pmet_MA-R02979_REV [endoplasmic reticulum] -> AMP [endoplasmic reticulum] + hexacosanoyl-CoA [endoplasmic reticulum] + PPi [endoplasmic reticulum]
   Genes: Slc27a2

667. (No2)
   4.6296e-05 prot_Q2XU92 [cytosol] + pmet_MA-R02979 [endoplasmic reticulum] -> ATP [endoplasmic reticulum] + cerotic acid [endoplasmic reticulum] + CoA [endoplasmic reticulum]
   Genes: Acsbg2

668. (No3)
   4.6296e-05 prot_P41216 [cytosol] + pmet_MA-R02979 [endoplasmic reticulum] -> ATP [endoplasmic reticulum] + cerotic acid [endoplasmic reticulum] + CoA [endoplasmic reticulum]
   Genes: Acsl1

669. (No4)
   4.6296e-05 prot_Q9CZW4 [cytosol] + pmet_MA-R02979 [endoplasmic reticulum] -> ATP [endoplasmic reticulum] + cerotic acid [endoplasmic reticulum] + CoA [endoplasmic reticulum]
   Genes: Acsl3

670. (No5)
   4.6296e-05 prot_Q9QUJ7 [cytosol] + pmet_MA-R02979 [endoplasmic reticulum] -> ATP [endoplasmic reticulum] + cerotic acid [endoplasmic reticulum] + CoA [endoplasmic reticulum]
   Genes: Acsl4

671. (No6)
   4.6296e-05 prot_Q8JZR0 [cytosol] + pmet_MA-R02979 [endoplasmic reticulum] -> ATP [endoplasmic reticulum] + cerotic acid [endoplasmic reticulum] + CoA [endoplasmic reticulum]
   Genes: Acsl5

672. (No7)
   4.6296e-05 prot_Q91WC3 [cytosol] + pmet_MA-R02979 [endoplasmic reticulum] -> ATP [endoplasmic reticulum] + cerotic acid [endoplasmic reticulum] + CoA [endoplasmic reticulum]
   Genes: Acsl6

673. (No8)
   4.6296e-05 prot_Q5F2C3 [cytosol] + pmet_MA-R02979 [endoplasmic reticulum] -> ATP [endoplasmic reticulum] + cerotic acid [endoplasmic reticulum] + CoA [endoplasmic reticulum]
   Genes: Meikin

674. (No9)
   4.6296e-05 prot_O35488 [cytosol] + pmet_MA-R02979 [endoplasmic reticulum] -> ATP [endoplasmic reticulum] + cerotic acid [endoplasmic reticulum] + CoA [endoplasmic reticulum]
   Genes: Slc27a2

675. (arm)
   AMP + hexacosenoyl-CoA + PPi -> pmet_MA-R02980  (endoplasmic reticulum)
   Genes: Acsbg1 or Acsbg2 or Acsl1 or Acsl3 or Acsl4 or Acsl5 or Acsl6 or Meikin or Slc27a2

676. (No1)
   4.6296e-05 prot_Q99PU5 [cytosol] + pmet_MA-R02980 [endoplasmic reticulum] -> ATP [endoplasmic reticulum] + CoA [endoplasmic reticulum] + ximenic acid [endoplasmic reticulum]
   Genes: Acsbg1

677. (reversible) (arm)
   ATP + CoA + ximenic acid -> pmet_MA-R02980_REV  (endoplasmic reticulum)
   Genes: Acsbg1 or Acsbg2 or Acsl1 or Acsl3 or Acsl4 or Acsl5 or Acsl6 or Meikin or Slc27a2

678. (reversible) (No1)
   4.6296e-05 prot_Q99PU5 [cytosol] + pmet_MA-R02980_REV [endoplasmic reticulum] -> AMP [endoplasmic reticulum] + hexacosenoyl-CoA [endoplasmic reticulum] + PPi [endoplasmic reticulum]
   Genes: Acsbg1

679. (reversible) (No2)
   4.6296e-05 prot_Q2XU92 [cytosol] + pmet_MA-R02980_REV [endoplasmic reticulum] -> AMP [endoplasmic reticulum] + hexacosenoyl-CoA [endoplasmic reticulum] + PPi [endoplasmic reticulum]
   Genes: Acsbg2

680. (reversible) (No3)
   4.6296e-05 prot_P41216 [cytosol] + pmet_MA-R02980_REV [endoplasmic reticulum] -> AMP [endoplasmic reticulum] + hexacosenoyl-CoA [endoplasmic reticulum] + PPi [endoplasmic reticulum]
   Genes: Acsl1

681. (reversible) (No4)
   4.6296e-05 prot_Q9CZW4 [cytosol] + pmet_MA-R02980_REV [endoplasmic reticulum] -> AMP [endoplasmic reticulum] + hexacosenoyl-CoA [endoplasmic reticulum] + PPi [endoplasmic reticulum]
   Genes: Acsl3

682. (reversible) (No5)
   4.6296e-05 prot_Q9QUJ7 [cytosol] + pmet_MA-R02980_REV [endoplasmic reticulum] -> AMP [endoplasmic reticulum] + hexacosenoyl-CoA [endoplasmic reticulum] + PPi [endoplasmic reticulum]
   Genes: Acsl4

683. (reversible) (No6)
   4.6296e-05 prot_Q8JZR0 [cytosol] + pmet_MA-R02980_REV [endoplasmic reticulum] -> AMP [endoplasmic reticulum] + hexacosenoyl-CoA [endoplasmic reticulum] + PPi [endoplasmic reticulum]
   Genes: Acsl5

684. (reversible) (No7)
   4.6296e-05 prot_Q91WC3 [cytosol] + pmet_MA-R02980_REV [endoplasmic reticulum] -> AMP [endoplasmic reticulum] + hexacosenoyl-CoA [endoplasmic reticulum] + PPi [endoplasmic reticulum]
   Genes: Acsl6

685. (reversible) (No8)
   4.6296e-05 prot_Q5F2C3 [cytosol] + pmet_MA-R02980_REV [endoplasmic reticulum] -> AMP [endoplasmic reticulum] + hexacosenoyl-CoA [endoplasmic reticulum] + PPi [endoplasmic reticulum]
   Genes: Meikin

686. (reversible) (No9)
   4.6296e-05 prot_O35488 [cytosol] + pmet_MA-R02980_REV [endoplasmic reticulum] -> AMP [endoplasmic reticulum] + hexacosenoyl-CoA [endoplasmic reticulum] + PPi [endoplasmic reticulum]
   Genes: Slc27a2

687. (No2)
   4.6296e-05 prot_Q2XU92 [cytosol] + pmet_MA-R02980 [endoplasmic reticulum] -> ATP [endoplasmic reticulum] + CoA [endoplasmic reticulum] + ximenic acid [endoplasmic reticulum]
   Genes: Acsbg2

688. (No3)
   4.6296e-05 prot_P41216 [cytosol] + pmet_MA-R02980 [endoplasmic reticulum] -> ATP [endoplasmic reticulum] + CoA [endoplasmic reticulum] + ximenic acid [endoplasmic reticulum]
   Genes: Acsl1

689. (No4)
   4.6296e-05 prot_Q9CZW4 [cytosol] + pmet_MA-R02980 [endoplasmic reticulum] -> ATP [endoplasmic reticulum] + CoA [endoplasmic reticulum] + ximenic acid [endoplasmic reticulum]
   Genes: Acsl3

690. (No5)
   4.6296e-05 prot_Q9QUJ7 [cytosol] + pmet_MA-R02980 [endoplasmic reticulum] -> ATP [endoplasmic reticulum] + CoA [endoplasmic reticulum] + ximenic acid [endoplasmic reticulum]
   Genes: Acsl4

691. (No6)
   4.6296e-05 prot_Q8JZR0 [cytosol] + pmet_MA-R02980 [endoplasmic reticulum] -> ATP [endoplasmic reticulum] + CoA [endoplasmic reticulum] + ximenic acid [endoplasmic reticulum]
   Genes: Acsl5

692. (No7)
   4.6296e-05 prot_Q91WC3 [cytosol] + pmet_MA-R02980 [endoplasmic reticulum] -> ATP [endoplasmic reticulum] + CoA [endoplasmic reticulum] + ximenic acid [endoplasmic reticulum]
   Genes: Acsl6

693. (No8)
   4.6296e-05 prot_Q5F2C3 [cytosol] + pmet_MA-R02980 [endoplasmic reticulum] -> ATP [endoplasmic reticulum] + CoA [endoplasmic reticulum] + ximenic acid [endoplasmic reticulum]
   Genes: Meikin

694. (No9)
   4.6296e-05 prot_O35488 [cytosol] + pmet_MA-R02980 [endoplasmic reticulum] -> ATP [endoplasmic reticulum] + CoA [endoplasmic reticulum] + ximenic acid [endoplasmic reticulum]
   Genes: Slc27a2

695. (arm)
   AMP + linolenoyl-CoA + PPi -> pmet_MA-R02981  (endoplasmic reticulum)
   Genes: Acsbg1 or Acsbg2 or Acsl1 or Acsl3 or Acsl4 or Acsl5 or Acsl6 or Meikin or Slc27a2

696. (No1)
   4.6296e-05 prot_Q99PU5 [cytosol] + pmet_MA-R02981 [endoplasmic reticulum] -> ATP [endoplasmic reticulum] + CoA [endoplasmic reticulum] + linolenate [endoplasmic reticulum]
   Genes: Acsbg1

697. (reversible) (arm)
   ATP + CoA + linolenate -> pmet_MA-R02981_REV  (endoplasmic reticulum)
   Genes: Acsbg1 or Acsbg2 or Acsl1 or Acsl3 or Acsl4 or Acsl5 or Acsl6 or Meikin or Slc27a2

698. (reversible) (No1)
   4.6296e-05 prot_Q99PU5 [cytosol] + pmet_MA-R02981_REV [endoplasmic reticulum] -> AMP [endoplasmic reticulum] + linolenoyl-CoA [endoplasmic reticulum] + PPi [endoplasmic reticulum]
   Genes: Acsbg1

699. (reversible) (No2)
   4.6296e-05 prot_Q2XU92 [cytosol] + pmet_MA-R02981_REV [endoplasmic reticulum] -> AMP [endoplasmic reticulum] + linolenoyl-CoA [endoplasmic reticulum] + PPi [endoplasmic reticulum]
   Genes: Acsbg2

700. (reversible) (No3)
   4.6296e-05 prot_P41216 [cytosol] + pmet_MA-R02981_REV [endoplasmic reticulum] -> AMP [endoplasmic reticulum] + linolenoyl-CoA [endoplasmic reticulum] + PPi [endoplasmic reticulum]
   Genes: Acsl1

701. (reversible) (No4)
   4.6296e-05 prot_Q9CZW4 [cytosol] + pmet_MA-R02981_REV [endoplasmic reticulum] -> AMP [endoplasmic reticulum] + linolenoyl-CoA [endoplasmic reticulum] + PPi [endoplasmic reticulum]
   Genes: Acsl3

702. (reversible) (No5)
   4.6296e-05 prot_Q9QUJ7 [cytosol] + pmet_MA-R02981_REV [endoplasmic reticulum] -> AMP [endoplasmic reticulum] + linolenoyl-CoA [endoplasmic reticulum] + PPi [endoplasmic reticulum]
   Genes: Acsl4

703. (reversible) (No6)
   4.6296e-05 prot_Q8JZR0 [cytosol] + pmet_MA-R02981_REV [endoplasmic reticulum] -> AMP [endoplasmic reticulum] + linolenoyl-CoA [endoplasmic reticulum] + PPi [endoplasmic reticulum]
   Genes: Acsl5

704. (reversible) (No7)
   4.6296e-05 prot_Q91WC3 [cytosol] + pmet_MA-R02981_REV [endoplasmic reticulum] -> AMP [endoplasmic reticulum] + linolenoyl-CoA [endoplasmic reticulum] + PPi [endoplasmic reticulum]
   Genes: Acsl6

705. (reversible) (No8)
   4.6296e-05 prot_Q5F2C3 [cytosol] + pmet_MA-R02981_REV [endoplasmic reticulum] -> AMP [endoplasmic reticulum] + linolenoyl-CoA [endoplasmic reticulum] + PPi [endoplasmic reticulum]
   Genes: Meikin

706. (reversible) (No9)
   4.6296e-05 prot_O35488 [cytosol] + pmet_MA-R02981_REV [endoplasmic reticulum] -> AMP [endoplasmic reticulum] + linolenoyl-CoA [endoplasmic reticulum] + PPi [endoplasmic reticulum]
   Genes: Slc27a2

707. (No2)
   4.6296e-05 prot_Q2XU92 [cytosol] + pmet_MA-R02981 [endoplasmic reticulum] -> ATP [endoplasmic reticulum] + CoA [endoplasmic reticulum] + linolenate [endoplasmic reticulum]
   Genes: Acsbg2

708. (No3)
   4.6296e-05 prot_P41216 [cytosol] + pmet_MA-R02981 [endoplasmic reticulum] -> ATP [endoplasmic reticulum] + CoA [endoplasmic reticulum] + linolenate [endoplasmic reticulum]
   Genes: Acsl1

709. (No4)
   4.6296e-05 prot_Q9CZW4 [cytosol] + pmet_MA-R02981 [endoplasmic reticulum] -> ATP [endoplasmic reticulum] + CoA [endoplasmic reticulum] + linolenate [endoplasmic reticulum]
   Genes: Acsl3

710. (No5)
   4.6296e-05 prot_Q9QUJ7 [cytosol] + pmet_MA-R02981 [endoplasmic reticulum] -> ATP [endoplasmic reticulum] + CoA [endoplasmic reticulum] + linolenate [endoplasmic reticulum]
   Genes: Acsl4

711. (No6)
   4.6296e-05 prot_Q8JZR0 [cytosol] + pmet_MA-R02981 [endoplasmic reticulum] -> ATP [endoplasmic reticulum] + CoA [endoplasmic reticulum] + linolenate [endoplasmic reticulum]
   Genes: Acsl5

712. (No7)
   4.6296e-05 prot_Q91WC3 [cytosol] + pmet_MA-R02981 [endoplasmic reticulum] -> ATP [endoplasmic reticulum] + CoA [endoplasmic reticulum] + linolenate [endoplasmic reticulum]
   Genes: Acsl6

713. (No8)
   4.6296e-05 prot_Q5F2C3 [cytosol] + pmet_MA-R02981 [endoplasmic reticulum] -> ATP [endoplasmic reticulum] + CoA [endoplasmic reticulum] + linolenate [endoplasmic reticulum]
   Genes: Meikin

714. (No9)
   4.6296e-05 prot_O35488 [cytosol] + pmet_MA-R02981 [endoplasmic reticulum] -> ATP [endoplasmic reticulum] + CoA [endoplasmic reticulum] + linolenate [endoplasmic reticulum]
   Genes: Slc27a2

715. (arm)
   (6Z,9Z,12Z,15Z)-octadecatetraenoyl-CoA + AMP + PPi -> pmet_MA-R02982  (endoplasmic reticulum)
   Genes: Acsbg1 or Acsbg2 or Acsl1 or Acsl3 or Acsl4 or Acsl5 or Acsl6 or Meikin or Slc27a2

716. (No1)
   4.6296e-05 prot_Q99PU5 [cytosol] + pmet_MA-R02982 [endoplasmic reticulum] -> ATP [endoplasmic reticulum] + CoA [endoplasmic reticulum] + stearidonic acid [endoplasmic reticulum]
   Genes: Acsbg1

717. (reversible) (arm)
   ATP + CoA + stearidonic acid -> pmet_MA-R02982_REV  (endoplasmic reticulum)
   Genes: Acsbg1 or Acsbg2 or Acsl1 or Acsl3 or Acsl4 or Acsl5 or Acsl6 or Meikin or Slc27a2

718. (reversible) (No1)
   4.6296e-05 prot_Q99PU5 [cytosol] + pmet_MA-R02982_REV [endoplasmic reticulum] -> (6Z,9Z,12Z,15Z)-octadecatetraenoyl-CoA [endoplasmic reticulum] + AMP [endoplasmic reticulum] + PPi [endoplasmic reticulum]
   Genes: Acsbg1

719. (reversible) (No2)
   4.6296e-05 prot_Q2XU92 [cytosol] + pmet_MA-R02982_REV [endoplasmic reticulum] -> (6Z,9Z,12Z,15Z)-octadecatetraenoyl-CoA [endoplasmic reticulum] + AMP [endoplasmic reticulum] + PPi [endoplasmic reticulum]
   Genes: Acsbg2

720. (reversible) (No3)
   4.6296e-05 prot_P41216 [cytosol] + pmet_MA-R02982_REV [endoplasmic reticulum] -> (6Z,9Z,12Z,15Z)-octadecatetraenoyl-CoA [endoplasmic reticulum] + AMP [endoplasmic reticulum] + PPi [endoplasmic reticulum]
   Genes: Acsl1

721. (reversible) (No4)
   4.6296e-05 prot_Q9CZW4 [cytosol] + pmet_MA-R02982_REV [endoplasmic reticulum] -> (6Z,9Z,12Z,15Z)-octadecatetraenoyl-CoA [endoplasmic reticulum] + AMP [endoplasmic reticulum] + PPi [endoplasmic reticulum]
   Genes: Acsl3

722. (reversible) (No5)
   4.6296e-05 prot_Q9QUJ7 [cytosol] + pmet_MA-R02982_REV [endoplasmic reticulum] -> (6Z,9Z,12Z,15Z)-octadecatetraenoyl-CoA [endoplasmic reticulum] + AMP [endoplasmic reticulum] + PPi [endoplasmic reticulum]
   Genes: Acsl4

723. (reversible) (No6)
   4.6296e-05 prot_Q8JZR0 [cytosol] + pmet_MA-R02982_REV [endoplasmic reticulum] -> (6Z,9Z,12Z,15Z)-octadecatetraenoyl-CoA [endoplasmic reticulum] + AMP [endoplasmic reticulum] + PPi [endoplasmic reticulum]
   Genes: Acsl5

724. (reversible) (No7)
   4.6296e-05 prot_Q91WC3 [cytosol] + pmet_MA-R02982_REV [endoplasmic reticulum] -> (6Z,9Z,12Z,15Z)-octadecatetraenoyl-CoA [endoplasmic reticulum] + AMP [endoplasmic reticulum] + PPi [endoplasmic reticulum]
   Genes: Acsl6

725. (reversible) (No8)
   4.6296e-05 prot_Q5F2C3 [cytosol] + pmet_MA-R02982_REV [endoplasmic reticulum] -> (6Z,9Z,12Z,15Z)-octadecatetraenoyl-CoA [endoplasmic reticulum] + AMP [endoplasmic reticulum] + PPi [endoplasmic reticulum]
   Genes: Meikin

726. (reversible) (No9)
   4.6296e-05 prot_O35488 [cytosol] + pmet_MA-R02982_REV [endoplasmic reticulum] -> (6Z,9Z,12Z,15Z)-octadecatetraenoyl-CoA [endoplasmic reticulum] + AMP [endoplasmic reticulum] + PPi [endoplasmic reticulum]
   Genes: Slc27a2

727. (No2)
   4.6296e-05 prot_Q2XU92 [cytosol] + pmet_MA-R02982 [endoplasmic reticulum] -> ATP [endoplasmic reticulum] + CoA [endoplasmic reticulum] + stearidonic acid [endoplasmic reticulum]
   Genes: Acsbg2

728. (No3)
   4.6296e-05 prot_P41216 [cytosol] + pmet_MA-R02982 [endoplasmic reticulum] -> ATP [endoplasmic reticulum] + CoA [endoplasmic reticulum] + stearidonic acid [endoplasmic reticulum]
   Genes: Acsl1

729. (No4)
   4.6296e-05 prot_Q9CZW4 [cytosol] + pmet_MA-R02982 [endoplasmic reticulum] -> ATP [endoplasmic reticulum] + CoA [endoplasmic reticulum] + stearidonic acid [endoplasmic reticulum]
   Genes: Acsl3

730. (No5)
   4.6296e-05 prot_Q9QUJ7 [cytosol] + pmet_MA-R02982 [endoplasmic reticulum] -> ATP [endoplasmic reticulum] + CoA [endoplasmic reticulum] + stearidonic acid [endoplasmic reticulum]
   Genes: Acsl4

731. (No6)
   4.6296e-05 prot_Q8JZR0 [cytosol] + pmet_MA-R02982 [endoplasmic reticulum] -> ATP [endoplasmic reticulum] + CoA [endoplasmic reticulum] + stearidonic acid [endoplasmic reticulum]
   Genes: Acsl5

732. (No7)
   4.6296e-05 prot_Q91WC3 [cytosol] + pmet_MA-R02982 [endoplasmic reticulum] -> ATP [endoplasmic reticulum] + CoA [endoplasmic reticulum] + stearidonic acid [endoplasmic reticulum]
   Genes: Acsl6

733. (No8)
   4.6296e-05 prot_Q5F2C3 [cytosol] + pmet_MA-R02982 [endoplasmic reticulum] -> ATP [endoplasmic reticulum] + CoA [endoplasmic reticulum] + stearidonic acid [endoplasmic reticulum]
   Genes: Meikin

734. (No9)
   4.6296e-05 prot_O35488 [cytosol] + pmet_MA-R02982 [endoplasmic reticulum] -> ATP [endoplasmic reticulum] + CoA [endoplasmic reticulum] + stearidonic acid [endoplasmic reticulum]
   Genes: Slc27a2

735. (arm)
   (8Z,11Z,14Z,17Z)-eicosatetraenoyl-CoA + AMP + PPi -> pmet_MA-R02983  (endoplasmic reticulum)
   Genes: Acsbg1 or Acsbg2 or Acsl1 or Acsl3 or Acsl4 or Acsl5 or Acsl6 or Meikin or Slc27a2

736. (No1)
   4.6296e-05 prot_Q99PU5 [cytosol] + pmet_MA-R02983 [endoplasmic reticulum] -> ATP [endoplasmic reticulum] + CoA [endoplasmic reticulum] + omega-3-arachidonic acid [endoplasmic reticulum]
   Genes: Acsbg1

737. (reversible) (arm)
   ATP + CoA + omega-3-arachidonic acid -> pmet_MA-R02983_REV  (endoplasmic reticulum)
   Genes: Acsbg1 or Acsbg2 or Acsl1 or Acsl3 or Acsl4 or Acsl5 or Acsl6 or Meikin or Slc27a2

738. (reversible) (No1)
   4.6296e-05 prot_Q99PU5 [cytosol] + pmet_MA-R02983_REV [endoplasmic reticulum] -> (8Z,11Z,14Z,17Z)-eicosatetraenoyl-CoA [endoplasmic reticulum] + AMP [endoplasmic reticulum] + PPi [endoplasmic reticulum]
   Genes: Acsbg1

739. (reversible) (No2)
   4.6296e-05 prot_Q2XU92 [cytosol] + pmet_MA-R02983_REV [endoplasmic reticulum] -> (8Z,11Z,14Z,17Z)-eicosatetraenoyl-CoA [endoplasmic reticulum] + AMP [endoplasmic reticulum] + PPi [endoplasmic reticulum]
   Genes: Acsbg2

740. (reversible) (No3)
   4.6296e-05 prot_P41216 [cytosol] + pmet_MA-R02983_REV [endoplasmic reticulum] -> (8Z,11Z,14Z,17Z)-eicosatetraenoyl-CoA [endoplasmic reticulum] + AMP [endoplasmic reticulum] + PPi [endoplasmic reticulum]
   Genes: Acsl1

741. (reversible) (No4)
   4.6296e-05 prot_Q9CZW4 [cytosol] + pmet_MA-R02983_REV [endoplasmic reticulum] -> (8Z,11Z,14Z,17Z)-eicosatetraenoyl-CoA [endoplasmic reticulum] + AMP [endoplasmic reticulum] + PPi [endoplasmic reticulum]
   Genes: Acsl3

742. (reversible) (No5)
   4.6296e-05 prot_Q9QUJ7 [cytosol] + pmet_MA-R02983_REV [endoplasmic reticulum] -> (8Z,11Z,14Z,17Z)-eicosatetraenoyl-CoA [endoplasmic reticulum] + AMP [endoplasmic reticulum] + PPi [endoplasmic reticulum]
   Genes: Acsl4

743. (reversible) (No6)
   4.6296e-05 prot_Q8JZR0 [cytosol] + pmet_MA-R02983_REV [endoplasmic reticulum] -> (8Z,11Z,14Z,17Z)-eicosatetraenoyl-CoA [endoplasmic reticulum] + AMP [endoplasmic reticulum] + PPi [endoplasmic reticulum]
   Genes: Acsl5

744. (reversible) (No7)
   4.6296e-05 prot_Q91WC3 [cytosol] + pmet_MA-R02983_REV [endoplasmic reticulum] -> (8Z,11Z,14Z,17Z)-eicosatetraenoyl-CoA [endoplasmic reticulum] + AMP [endoplasmic reticulum] + PPi [endoplasmic reticulum]
   Genes: Acsl6

745. (reversible) (No8)
   4.6296e-05 prot_Q5F2C3 [cytosol] + pmet_MA-R02983_REV [endoplasmic reticulum] -> (8Z,11Z,14Z,17Z)-eicosatetraenoyl-CoA [endoplasmic reticulum] + AMP [endoplasmic reticulum] + PPi [endoplasmic reticulum]
   Genes: Meikin

746. (reversible) (No9)
   4.6296e-05 prot_O35488 [cytosol] + pmet_MA-R02983_REV [endoplasmic reticulum] -> (8Z,11Z,14Z,17Z)-eicosatetraenoyl-CoA [endoplasmic reticulum] + AMP [endoplasmic reticulum] + PPi [endoplasmic reticulum]
   Genes: Slc27a2

747. (No2)
   4.6296e-05 prot_Q2XU92 [cytosol] + pmet_MA-R02983 [endoplasmic reticulum] -> ATP [endoplasmic reticulum] + CoA [endoplasmic reticulum] + omega-3-arachidonic acid [endoplasmic reticulum]
   Genes: Acsbg2

748. (No3)
   4.6296e-05 prot_P41216 [cytosol] + pmet_MA-R02983 [endoplasmic reticulum] -> ATP [endoplasmic reticulum] + CoA [endoplasmic reticulum] + omega-3-arachidonic acid [endoplasmic reticulum]
   Genes: Acsl1

749. (No4)
   4.6296e-05 prot_Q9CZW4 [cytosol] + pmet_MA-R02983 [endoplasmic reticulum] -> ATP [endoplasmic reticulum] + CoA [endoplasmic reticulum] + omega-3-arachidonic acid [endoplasmic reticulum]
   Genes: Acsl3

750. (No5)
   4.6296e-05 prot_Q9QUJ7 [cytosol] + pmet_MA-R02983 [endoplasmic reticulum] -> ATP [endoplasmic reticulum] + CoA [endoplasmic reticulum] + omega-3-arachidonic acid [endoplasmic reticulum]
   Genes: Acsl4

751. (No6)
   4.6296e-05 prot_Q8JZR0 [cytosol] + pmet_MA-R02983 [endoplasmic reticulum] -> ATP [endoplasmic reticulum] + CoA [endoplasmic reticulum] + omega-3-arachidonic acid [endoplasmic reticulum]
   Genes: Acsl5

752. (No7)
   4.6296e-05 prot_Q91WC3 [cytosol] + pmet_MA-R02983 [endoplasmic reticulum] -> ATP [endoplasmic reticulum] + CoA [endoplasmic reticulum] + omega-3-arachidonic acid [endoplasmic reticulum]
   Genes: Acsl6

753. (No8)
   4.6296e-05 prot_Q5F2C3 [cytosol] + pmet_MA-R02983 [endoplasmic reticulum] -> ATP [endoplasmic reticulum] + CoA [endoplasmic reticulum] + omega-3-arachidonic acid [endoplasmic reticulum]
   Genes: Meikin

754. (No9)
   4.6296e-05 prot_O35488 [cytosol] + pmet_MA-R02983 [endoplasmic reticulum] -> ATP [endoplasmic reticulum] + CoA [endoplasmic reticulum] + omega-3-arachidonic acid [endoplasmic reticulum]
   Genes: Slc27a2

755. (arm)
   (5Z,8Z,11Z,14Z,17Z)-eicosapentaenoyl-CoA + AMP + PPi -> pmet_MA-R02984  (endoplasmic reticulum)
   Genes: Acsbg1 or Acsbg2 or Acsl1 or Acsl3 or Acsl4 or Acsl5 or Acsl6 or Meikin or Slc27a2

756. (No1)
   4.6296e-05 prot_Q99PU5 [cytosol] + pmet_MA-R02984 [endoplasmic reticulum] -> ATP [endoplasmic reticulum] + CoA [endoplasmic reticulum] + EPA [endoplasmic reticulum]
   Genes: Acsbg1

757. (reversible) (arm)
   ATP + CoA + EPA -> pmet_MA-R02984_REV  (endoplasmic reticulum)
   Genes: Acsbg1 or Acsbg2 or Acsl1 or Acsl3 or Acsl4 or Acsl5 or Acsl6 or Meikin or Slc27a2

758. (reversible) (No1)
   4.6296e-05 prot_Q99PU5 [cytosol] + pmet_MA-R02984_REV [endoplasmic reticulum] -> (5Z,8Z,11Z,14Z,17Z)-eicosapentaenoyl-CoA [endoplasmic reticulum] + AMP [endoplasmic reticulum] + PPi [endoplasmic reticulum]
   Genes: Acsbg1

759. (reversible) (No2)
   4.6296e-05 prot_Q2XU92 [cytosol] + pmet_MA-R02984_REV [endoplasmic reticulum] -> (5Z,8Z,11Z,14Z,17Z)-eicosapentaenoyl-CoA [endoplasmic reticulum] + AMP [endoplasmic reticulum] + PPi [endoplasmic reticulum]
   Genes: Acsbg2

760. (reversible) (No3)
   4.6296e-05 prot_P41216 [cytosol] + pmet_MA-R02984_REV [endoplasmic reticulum] -> (5Z,8Z,11Z,14Z,17Z)-eicosapentaenoyl-CoA [endoplasmic reticulum] + AMP [endoplasmic reticulum] + PPi [endoplasmic reticulum]
   Genes: Acsl1

761. (reversible) (No4)
   4.6296e-05 prot_Q9CZW4 [cytosol] + pmet_MA-R02984_REV [endoplasmic reticulum] -> (5Z,8Z,11Z,14Z,17Z)-eicosapentaenoyl-CoA [endoplasmic reticulum] + AMP [endoplasmic reticulum] + PPi [endoplasmic reticulum]
   Genes: Acsl3

762. (reversible) (No5)
   4.6296e-05 prot_Q9QUJ7 [cytosol] + pmet_MA-R02984_REV [endoplasmic reticulum] -> (5Z,8Z,11Z,14Z,17Z)-eicosapentaenoyl-CoA [endoplasmic reticulum] + AMP [endoplasmic reticulum] + PPi [endoplasmic reticulum]
   Genes: Acsl4

763. (reversible) (No6)
   4.6296e-05 prot_Q8JZR0 [cytosol] + pmet_MA-R02984_REV [endoplasmic reticulum] -> (5Z,8Z,11Z,14Z,17Z)-eicosapentaenoyl-CoA [endoplasmic reticulum] + AMP [endoplasmic reticulum] + PPi [endoplasmic reticulum]
   Genes: Acsl5

764. (reversible) (No7)
   4.6296e-05 prot_Q91WC3 [cytosol] + pmet_MA-R02984_REV [endoplasmic reticulum] -> (5Z,8Z,11Z,14Z,17Z)-eicosapentaenoyl-CoA [endoplasmic reticulum] + AMP [endoplasmic reticulum] + PPi [endoplasmic reticulum]
   Genes: Acsl6

765. (reversible) (No8)
   4.6296e-05 prot_Q5F2C3 [cytosol] + pmet_MA-R02984_REV [endoplasmic reticulum] -> (5Z,8Z,11Z,14Z,17Z)-eicosapentaenoyl-CoA [endoplasmic reticulum] + AMP [endoplasmic reticulum] + PPi [endoplasmic reticulum]
   Genes: Meikin

766. (reversible) (No9)
   4.6296e-05 prot_O35488 [cytosol] + pmet_MA-R02984_REV [endoplasmic reticulum] -> (5Z,8Z,11Z,14Z,17Z)-eicosapentaenoyl-CoA [endoplasmic reticulum] + AMP [endoplasmic reticulum] + PPi [endoplasmic reticulum]
   Genes: Slc27a2

767. (No2)
   4.6296e-05 prot_Q2XU92 [cytosol] + pmet_MA-R02984 [endoplasmic reticulum] -> ATP [endoplasmic reticulum] + CoA [endoplasmic reticulum] + EPA [endoplasmic reticulum]
   Genes: Acsbg2

768. (No3)
   4.6296e-05 prot_P41216 [cytosol] + pmet_MA-R02984 [endoplasmic reticulum] -> ATP [endoplasmic reticulum] + CoA [endoplasmic reticulum] + EPA [endoplasmic reticulum]
   Genes: Acsl1

769. (No4)
   4.6296e-05 prot_Q9CZW4 [cytosol] + pmet_MA-R02984 [endoplasmic reticulum] -> ATP [endoplasmic reticulum] + CoA [endoplasmic reticulum] + EPA [endoplasmic reticulum]
   Genes: Acsl3

770. (No5)
   4.6296e-05 prot_Q9QUJ7 [cytosol] + pmet_MA-R02984 [endoplasmic reticulum] -> ATP [endoplasmic reticulum] + CoA [endoplasmic reticulum] + EPA [endoplasmic reticulum]
   Genes: Acsl4

771. (No6)
   4.6296e-05 prot_Q8JZR0 [cytosol] + pmet_MA-R02984 [endoplasmic reticulum] -> ATP [endoplasmic reticulum] + CoA [endoplasmic reticulum] + EPA [endoplasmic reticulum]
   Genes: Acsl5

772. (No7)
   4.6296e-05 prot_Q91WC3 [cytosol] + pmet_MA-R02984 [endoplasmic reticulum] -> ATP [endoplasmic reticulum] + CoA [endoplasmic reticulum] + EPA [endoplasmic reticulum]
   Genes: Acsl6

773. (No8)
   4.6296e-05 prot_Q5F2C3 [cytosol] + pmet_MA-R02984 [endoplasmic reticulum] -> ATP [endoplasmic reticulum] + CoA [endoplasmic reticulum] + EPA [endoplasmic reticulum]
   Genes: Meikin

774. (No9)
   4.6296e-05 prot_O35488 [cytosol] + pmet_MA-R02984 [endoplasmic reticulum] -> ATP [endoplasmic reticulum] + CoA [endoplasmic reticulum] + EPA [endoplasmic reticulum]
   Genes: Slc27a2

775. (arm)
   (7Z,10Z,13Z,16Z,19Z)-docosapentaenoyl-CoA + AMP + PPi -> pmet_MA-R02985  (endoplasmic reticulum)
   Genes: Acsbg1 or Acsbg2 or Acsl1 or Acsl3 or Acsl4 or Acsl5 or Acsl6 or Meikin or Slc27a2

776. (No1)
   4.6296e-05 prot_Q99PU5 [cytosol] + pmet_MA-R02985 [endoplasmic reticulum] -> ATP [endoplasmic reticulum] + CoA [endoplasmic reticulum] + DPA [endoplasmic reticulum]
   Genes: Acsbg1

777. (reversible) (arm)
   ATP + CoA + DPA -> pmet_MA-R02985_REV  (endoplasmic reticulum)
   Genes: Acsbg1 or Acsbg2 or Acsl1 or Acsl3 or Acsl4 or Acsl5 or Acsl6 or Meikin or Slc27a2

778. (reversible) (No1)
   4.6296e-05 prot_Q99PU5 [cytosol] + pmet_MA-R02985_REV [endoplasmic reticulum] -> (7Z,10Z,13Z,16Z,19Z)-docosapentaenoyl-CoA [endoplasmic reticulum] + AMP [endoplasmic reticulum] + PPi [endoplasmic reticulum]
   Genes: Acsbg1

779. (reversible) (No2)
   4.6296e-05 prot_Q2XU92 [cytosol] + pmet_MA-R02985_REV [endoplasmic reticulum] -> (7Z,10Z,13Z,16Z,19Z)-docosapentaenoyl-CoA [endoplasmic reticulum] + AMP [endoplasmic reticulum] + PPi [endoplasmic reticulum]
   Genes: Acsbg2

780. (reversible) (No3)
   4.6296e-05 prot_P41216 [cytosol] + pmet_MA-R02985_REV [endoplasmic reticulum] -> (7Z,10Z,13Z,16Z,19Z)-docosapentaenoyl-CoA [endoplasmic reticulum] + AMP [endoplasmic reticulum] + PPi [endoplasmic reticulum]
   Genes: Acsl1

781. (reversible) (No4)
   4.6296e-05 prot_Q9CZW4 [cytosol] + pmet_MA-R02985_REV [endoplasmic reticulum] -> (7Z,10Z,13Z,16Z,19Z)-docosapentaenoyl-CoA [endoplasmic reticulum] + AMP [endoplasmic reticulum] + PPi [endoplasmic reticulum]
   Genes: Acsl3

782. (reversible) (No5)
   4.6296e-05 prot_Q9QUJ7 [cytosol] + pmet_MA-R02985_REV [endoplasmic reticulum] -> (7Z,10Z,13Z,16Z,19Z)-docosapentaenoyl-CoA [endoplasmic reticulum] + AMP [endoplasmic reticulum] + PPi [endoplasmic reticulum]
   Genes: Acsl4

783. (reversible) (No6)
   4.6296e-05 prot_Q8JZR0 [cytosol] + pmet_MA-R02985_REV [endoplasmic reticulum] -> (7Z,10Z,13Z,16Z,19Z)-docosapentaenoyl-CoA [endoplasmic reticulum] + AMP [endoplasmic reticulum] + PPi [endoplasmic reticulum]
   Genes: Acsl5

784. (reversible) (No7)
   4.6296e-05 prot_Q91WC3 [cytosol] + pmet_MA-R02985_REV [endoplasmic reticulum] -> (7Z,10Z,13Z,16Z,19Z)-docosapentaenoyl-CoA [endoplasmic reticulum] + AMP [endoplasmic reticulum] + PPi [endoplasmic reticulum]
   Genes: Acsl6

785. (reversible) (No8)
   4.6296e-05 prot_Q5F2C3 [cytosol] + pmet_MA-R02985_REV [endoplasmic reticulum] -> (7Z,10Z,13Z,16Z,19Z)-docosapentaenoyl-CoA [endoplasmic reticulum] + AMP [endoplasmic reticulum] + PPi [endoplasmic reticulum]
   Genes: Meikin

786. (reversible) (No9)
   4.6296e-05 prot_O35488 [cytosol] + pmet_MA-R02985_REV [endoplasmic reticulum] -> (7Z,10Z,13Z,16Z,19Z)-docosapentaenoyl-CoA [endoplasmic reticulum] + AMP [endoplasmic reticulum] + PPi [endoplasmic reticulum]
   Genes: Slc27a2

787. (No2)
   4.6296e-05 prot_Q2XU92 [cytosol] + pmet_MA-R02985 [endoplasmic reticulum] -> ATP [endoplasmic reticulum] + CoA [endoplasmic reticulum] + DPA [endoplasmic reticulum]
   Genes: Acsbg2

788. (No3)
   4.6296e-05 prot_P41216 [cytosol] + pmet_MA-R02985 [endoplasmic reticulum] -> ATP [endoplasmic reticulum] + CoA [endoplasmic reticulum] + DPA [endoplasmic reticulum]
   Genes: Acsl1

789. (No4)
   4.6296e-05 prot_Q9CZW4 [cytosol] + pmet_MA-R02985 [endoplasmic reticulum] -> ATP [endoplasmic reticulum] + CoA [endoplasmic reticulum] + DPA [endoplasmic reticulum]
   Genes: Acsl3

790. (No5)
   4.6296e-05 prot_Q9QUJ7 [cytosol] + pmet_MA-R02985 [endoplasmic reticulum] -> ATP [endoplasmic reticulum] + CoA [endoplasmic reticulum] + DPA [endoplasmic reticulum]
   Genes: Acsl4

791. (No6)
   4.6296e-05 prot_Q8JZR0 [cytosol] + pmet_MA-R02985 [endoplasmic reticulum] -> ATP [endoplasmic reticulum] + CoA [endoplasmic reticulum] + DPA [endoplasmic reticulum]
   Genes: Acsl5

792. (No7)
   4.6296e-05 prot_Q91WC3 [cytosol] + pmet_MA-R02985 [endoplasmic reticulum] -> ATP [endoplasmic reticulum] + CoA [endoplasmic reticulum] + DPA [endoplasmic reticulum]
   Genes: Acsl6

793. (No8)
   4.6296e-05 prot_Q5F2C3 [cytosol] + pmet_MA-R02985 [endoplasmic reticulum] -> ATP [endoplasmic reticulum] + CoA [endoplasmic reticulum] + DPA [endoplasmic reticulum]
   Genes: Meikin